One subsystem of 1806053.29 (emmamglass/PATHGENN), a genome-scale metabolic model of Corynebacterium diphtheriae bv. mitis: 41 reactions.
The model file names no subsystems; reactions are grouped by the subsystem or pathway that their identifiers have in BiGG, VMH, KEGG or MetaCyc, so a group may be only a fragment of its pathway.

1. Pantothenate transport via diffusion (extracellular to periplasm)
   PAN [extracellular] <-> PAN [cytosol]

2. Light_rxn_1
   2 NADPH [cytosol] + O2 [cytosol] + 14 H+ [cytosol] -> 2 H2O [extracellular] + 12 H+ [extracellular] + 2 NADP [cytosol]

3. magnesium transport in/out via permease (no H+), EC 1.A.35.-.-
   Mg [extracellular] <-> Mg [cytosol]

4. Chloride/Proton Antiport
   2 Cl- [extracellular] + H+ [extracellular] <-> H+ [cytosol] + 2 Cl- [cytosol]

5. sodium proton antiporter (H:NA is 1.5)
   2 Na+ [extracellular] + 3 H+ [extracellular] <-> 2 Na+ [cytosol] + 3 H+ [cytosol]

6. Pyridoxine active transporter
   Pyridoxol [extracellular] + H2O [cytosol] + ATP [cytosol] -> ADP [cytosol] + Phosphate [cytosol] + H+ [cytosol] + Pyridoxol [cytosol]

7. cobalt (Co+2) transport via diffusion (extracellular to periplasm)
   Co2+ [extracellular] <-> Co2+ [cytosol]

8. Thiamine transport via diffusion (extracellular to periplasm)
   Thiamin [extracellular] <-> Thiamin [cytosol]

9. Tetrathionate Reductase
   Tetrathionate [extracellular] + methymenaquinol 7 [extracellular] <-> methylmenaquinone 7 [cytosol] + 2 H2S2O3 [cytosol]

10. Trithionate Reductase
   Trithionate [extracellular] + Menaquinol 8 [extracellular] <-> Sulfite [cytosol] + H2S2O3 [cytosol] + Menaquinone 8 [cytosol]

11. sulfate transport exchange via proton symport
   H+ [extracellular] + Sulfite [extracellular] <-> H+ [cytosol] + Sulfite [cytosol]

12. Sulfite Reductase (methylmenaquinone)
   Sulfite [extracellular] + 3 methymenaquinol 7 [extracellular] <-> 3 H2O [cytosol] + H2S [cytosol] + 3 methylmenaquinone 7 [cytosol]

13. Nonpolar-Amino-Acid-Transporting Atpase, EC 3.6.3.22
   L-Valine [extracellular] + H2O [extracellular] + ATP [cytosol] -> ADP [cytosol] + Phosphate [cytosol] + H+ [cytosol] + L-Valine [cytosol]

14. Folate Transport (Plasma Membrane)
   Folate [extracellular] <-> Folate [cytosol]

15. Light_rxn_2
   3 Phosphate [extracellular] + 3 ADP [cytosol] + 14 H+ [extracellular] <-> 3 H2O [cytosol] + 3 ATP [cytosol] + 11 H+ [cytosol]

16. nitrite Reductase (Menaquinole-8, periplasm)
   Nitrite [extracellular] + 3 Menaquinol 8 [extracellular] + H+ [extracellular] -> 3 Menaquinone 8 [cytosol] + 2 H2O [cytosol] + NH3 [cytosol]

17. Cotransport of L-phenylalanine and H+
   2 L-Phenylalanine [extracellular] + 2 H+ [extracellular] <-> 2 L-Phenylalanine [cytosol] + 2 H+ [cytosol]

18. Trans-Rxnavi-26433.Ce.Brachyexp.2-Deoxyribose_2-Deoxyribose
   Thyminose [extracellular] <-> Thyminose [cytosol]

19. calcium (Ca+2) transport via diffusion (extracellular to periplasm)
   Ca2+ [extracellular] <-> Ca2+ [cytosol]

20. Riboflavin permease
   Riboflavin [extracellular] <-> Riboflavin [cytosol]

21. TRANS-RXN0-240.cp
   BIOT [extracellular] <-> BIOT [cytosol]

22. deoxycytidine transport via diffusion (extracellular to periplasm)
   Deoxycytidine [extracellular] <-> Deoxycytidine [cytosol]

23. adenosine transport via diffusion (extracellular to periplasm)
   Adenosine [extracellular] <-> Adenosine [cytosol]

24. Cotransport of L-histidine and H+
   2 L-Histidine [extracellular] + 2 H+ [extracellular] <-> 2 H+ [cytosol] + 2 L-Histidine [cytosol]

25. Nicotinamide Transport
   Nicotinamide [extracellular] <-> Nicotinamide [cytosol]

26. ATP phosphohydrolase (polar-amino-acid-importing), EC 3.6.3.21
   H2O [extracellular] + ATP [cytosol] + L-Tyrosine [extracellular] -> ADP [cytosol] + Phosphate [cytosol] + H+ [cytosol] + L-Tyrosine [cytosol]

27. Cotransport of L-leucine and H+
   2 H+ [extracellular] + 2 L-Leucine [extracellular] <-> 2 H+ [cytosol] + 2 L-Leucine [cytosol]

28. -
   L-Glutamate [extracellular] + L-Proline [extracellular] <-> L-Glutamate [cytosol] + L-Proline [cytosol]

29. manganese transport in via permease (no H+)
   Mn2+ [extracellular] <-> Mn2+ [cytosol]

30. tryptophan uptake
   L-Tryptophan [extracellular] <-> L-Tryptophan [cytosol]

31. Cotransport of L-methionine and H+
   2 L-Methionine [extracellular] + 2 H+ [extracellular] <-> 2 L-Methionine [cytosol] + 2 H+ [cytosol]

32. Cotransport of L-serine and H+
   2 L-Serine [extracellular] + 2 H+ [extracellular] <-> 2 L-Serine [cytosol] + 2 H+ [cytosol]

33. Cotransport of L-glycine and H+
   2 Glycine [extracellular] + 2 H+ [extracellular] <-> 2 Glycine [cytosol] + 2 H+ [cytosol]

34. L-Lysine Transport Out Via Proton Antiport Reversible
   L-Lysine [extracellular] + H+ [extracellular] <-> L-Lysine [cytosol] + H+ [cytosol]

35. Trans-Rxnbwi-115637.Ce.Maizeexp.Thr_Thr
   H+ [extracellular] + L-Threonine [extracellular] <-> H+ [cytosol] + L-Threonine [cytosol]

36. Cotransport of L-alanine and H+
   2 L-Alanine [extracellular] + 2 H+ [extracellular] <-> 2 L-Alanine [cytosol] + 2 H+ [cytosol]

37. Trans-Rxnbwi-115362.Ce.Maizeexp.Asn_Asn
   L-Asparagine [extracellular] <-> L-Asparagine [cytosol]

38. D-Glucose Transport Via Pep:Pyr Pts
   D-Glucose [extracellular] + Phosphoenolpyruvate [cytosol] -> Pyruvate [cytosol] + D-glucose-6-phosphate [cytosol]

39. L-Isoleucine Transport In Via Sodium Symport
   L-Isoleucine [extracellular] + Na+ [extracellular] <-> L-Isoleucine [cytosol] + Na+ [cytosol]

40. sodium independent glutamine/arginine exchange
   L-Arginine [extracellular] + L-Glutamine [extracellular] <-> L-Arginine [cytosol] + L-Glutamine [cytosol]

41. Cotransport of L-cysteine and H+
   2 H+ [extracellular] + 2 L-Cysteine [extracellular] <-> 2 H+ [cytosol] + 2 L-Cysteine [cytosol]

Subsystem: Transport